One subsystem of AGORA2 Blautia nov ERR1022339, a genome-scale metabolic model of Blautia nov ERR1022339, version 2.01: 12 reactions and 19 genes.

reaction | equation | compartment | EC | gene rule | PMID
Carbamoyl-Phosphate Synthase (Glutamine-Hydrolysing) | 2 ATP + L-glutamine + H2O + Bicarbonate → 2 ADP + Carbamoyl phosphate + L-glutamate + 2 H+ + phosphate | cytosol | 6.3.5.5 | ERR1022339.contigs.RAST.CDS.1088 and ERR1022339.contigs.RAST.CDS.1087 | -
aspartate carbamoyltransferase | L-aspartate + Carbamoyl phosphate → N-Carbamoyl-L-aspartate + H+ + phosphate | cytosol | 2.1.3.2 | ERR1022339.contigs.RAST.CDS.3455 or ERR1022339.contigs.RAST.CDS.3456 | -
Dihydroorotase | (S)-dihydroorotate + H2O ⇌ N-Carbamoyl-L-aspartate + H+ | cytosol | 3.5.2.3 | ERR1022339.contigs.RAST.CDS.1106 | -
CTP Synthase (Glutamine) | ATP + L-glutamine + H2O + UTP → ADP + CTP + L-glutamate + 2 H+ + phosphate | cytosol | 6.3.4.2 | ERR1022339.contigs.RAST.CDS.3596 | -
dihydoorotic acid dehydrogenase (quinone8) | (S)-dihydroorotate + Ubiquinone-8 → Orotate + Ubiquinol-8 | cytosol | 1.3.5.2 | (ERR1022339.contigs.RAST.CDS.1823 or ERR1022339.contigs.RAST.CDS.2984) and ERR1022339.contigs.RAST.CDS.1822 | -
Orotidine-5-phosphate pyrophosphate phosphoribosyltransferase | Orotate + 5-Phospho-alpha-D-ribose 1-diphosphate → Orotidine 5-phosphate + Diphosphate | cytosol | 2.4.2.10 | ERR1022339.contigs.RAST.CDS.1820 | -
Orotidine-5-Phosphate Decarboxylase | H+ + Orotidine 5-phosphate → CO2 + UMP | cytosol | 4.1.1.23 | ERR1022339.contigs.RAST.CDS.1824 | -
dihydroorotic acid (menaquinone-8) | (S)-dihydroorotate + Menaquinone 8 → Menaquinol 8 + Orotate | cytosol | 1.3.5.2 | ERR1022339.contigs.RAST.CDS.1822 and (ERR1022339.contigs.RAST.CDS.1823 or ERR1022339.contigs.RAST.CDS.2984) | -
Uridine Kinase (ATP:Uridine) | ATP + Uridine → ADP + H+ + UMP | cytosol | 2.7.1.213, 2.7.1.48 | ERR1022339.contigs.RAST.CDS.3458 | -
uridine kinase (GTP:Uridine) | GTP + Uridine → GDP + H+ + UMP | cytosol | 2.7.1.48 | ERR1022339.contigs.RAST.CDS.3458 | -
uridine kinase (ITP:Uridine) | ITP(3-) + Uridine → H+ + IDP(3-) + UMP | cytosol | 2.7.1.48 | ERR1022339.contigs.RAST.CDS.3458 | -
yUMP synthetase | alpha-D-Ribose 5-phosphate + uracil ⇌ H2O + Pseudouridine 5-phosphate | cytosol | 4.2.1.70 | (ERR1022339.contigs.RAST.CDS.3438 and ERR1022339.contigs.RAST.CDS.722) or (ERR1022339.contigs.RAST.CDS.1905 and unknown genes and ERR1022339.contigs.RAST.CDS.2867 and (ERR1022339.contigs.RAST.CDS.882 or ERR1022339.contigs.RAST.CDS.2894 or ERR1022339.contigs.RAST.CDS.3506)) | -

Subsystem: Pyrimidine synthesis